Cardiolipin Biosynthesis CL(12:0/i-16:0/i-18:0/18:2(9Z,11Z)) (SMP0194330)

Organism: Homo sapiens
Category: Metabolite Pathway / Metabolic

Summary:
Cardiolipin (CL) is an important component of the inner mitochondrial membrane where it constitutes about 20% of the total lipid composition. It is essential for the optimal function of numerous enzymes that are involved in mitochondrial energy metabolism (Wikipedia). Cardiolipin biosynthesis occurs mainly in the mitochondria, but there also exists an alternative synthesis route for CDP-diacylglycerol that takes place in the endoplasmic reticulum. This second route may supplement this pathway. All membrane-localized enzymes are coloured dark green in the image. First, dihydroxyacetone phosphate (or glycerone phosphate) from glycolysis is used by the cytosolic enzyme glycerol-3-phosphate dehydrogenase [NAD(+)] to synthesize sn-glycerol 3-phosphate. Second, the mitochondrial outer membrane enzyme glycerol-3-phosphate acyltransferase esterifies an acyl-group to the sn-1 position of sn-glycerol 3-phosphate to form 1-acyl-sn-glycerol 3-phosphate (lysophosphatidic acid or LPA). Third, the enzyme 1-acyl-sn-glycerol-3-phosphate acyltransferase converts LPA into phosphatidic acid (PA or 1,2-diacyl-sn-glycerol 3-phosphate) by esterifying an acyl-group to the sn-2 position of the glycerol backbone. PA is then transferred to the inner mitochondrial membrane to continue cardiolipin synthesis. Fourth, magnesium-dependent phosphatidate cytidylyltransferase catalyzes the conversion of PA into CDP-diacylglycerol. Fifth, CDP-diacylglycerol--glycerol-3-phosphate 3-phosphatidyltransferase synthesizes phosphatidylglycerophosphate (PGP). Sixth, phosphatidylglycerophosphatase and protein-tyrosine phosphatase dephosphorylates PGP to form phosphatidylglycerol (PG). Last, cardiolipin synthase catalyzes the synthesis of cardiolipin by transferring a phosphatidyl group from a second CDP-diacylglycerol to PG. It requires a divalent metal cation cofactor.

Reactions among these elements:
1. Dihydroxyacetone phosphate + NADH => Glycerol 3-phosphate + NAD; catalyst: Glycerol-3-phosphate dehydrogenase [NAD(+)], cytoplasmic (GPD1)
2. Lauroyl-CoA + Glycerol 3-phosphate => Coenzyme A + LysoPA(12:0/0:0); catalyst: Glycerol-3-phosphate acyltransferase (GPAM), glycerol-3-phosphate acyltransferase

Proteins:
Glycerol-3-phosphate dehydrogenase [NAD(+)], cytoplasmic (GPD1, P21695); 1-Acyl-sn-glycerol-3-phosphate acyltransferase epsilon (AGPAT5, Q9NUQ2); Phosphatidate cytidylyltransferase 2 (CDS2, O95674); CDP-diacylglycerol--glycerol-3-phosphate 3-phosphatidyltransferase, mitochondrial (PGS1, Q32NB8); Phosphatidylglycerophosphatase and protein-tyrosine phosphatase 1 (PTPMT1, Q8WUK0); Cardiolipin synthase (CRLS1, Q9UJA2); Glycerol-3-phosphate acyltransferase

Genes in the diagram:
GPAM

Metabolites:
CDP-DG(i-18:0/18:2(9Z,11Z)); Coenzyme A; Cytidine monophosphate; Cytidine triphosphate; Dihydroxyacetone phosphate; Glycerol 3-phosphate; Hydrogen Ion; Isohexadecanoyl-CoA; Lauroyl-CoA; LysoPA(12:0/0:0); NAD; NADH; PG(16:0/16:0); Phosphate; Pyrophosphate; Water

References:
PMID 16678169, PMID 21173190, PMID 22409430, PMID 16460752, PMID 24549054, PMID 7772607, PMID 14702039, PMID 17974005